Biosynthesis of amino acids - Enterobacter cloacae ECNIH5
KEGG pathway ecli01230
Organism: Enterobacter cloacae ECNIH5 (Prokaryotes > Bacteria > Enterobacteria > Enterobacter)
Derived from the reference map by orthology, which does not show that the pathway is active here.
Class: Pathway map

Valine/isoleucine biosynthesis, pyruvate => valine / 2-oxobutanoate => isoleucine (module M00019, complete in this genome)
1. Pyruvate => (S)-2-Acetolactate. (S)-2-Acetolactate + CO2 <=> 2 Pyruvate (R00226, EC 2.2.1.6). Catalysed by acetolactate synthase I/II/III large subunit: ECNIH5_00375, ECNIH5_03610, ECNIH5_05670, ECNIH5_17865, ECNIH5_21290; acetolactate synthase I/III small subunit: ECNIH5_00380, ilvH (ECNIH5_03615); acetolactate synthase II small subunit: ilvM (ECNIH5_21285).
2. (S)-2-Acetolactate <=> 3-Hydroxy-3-methyl-2-oxobutanoic acid (R05071, EC 1.1.1.86). Catalysed by ketol-acid reductoisomerase: ECNIH5_21260.
3. 3-Hydroxy-3-methyl-2-oxobutanoic acid => (R)-2,3-Dihydroxy-3-methylbutanoate. (R)-2,3-Dihydroxy-3-methylbutanoate + NADP+ <=> 3-Hydroxy-3-methyl-2-oxobutanoic acid + NADPH + H+ (R04440, EC 1.1.1.86). Catalysed by ketol-acid reductoisomerase: ECNIH5_21260.
  Alternative to steps 2-3: (S)-2-Acetolactate => (R)-2,3-Dihydroxy-3-methylbutanoate. (R)-2,3-Dihydroxy-3-methylbutanoate + NADP+ <=> (S)-2-Acetolactate + NADPH + H+ (R04439, EC 1.1.1.86). Catalysed by ketol-acid reductoisomerase: ECNIH5_21260.
4. (R)-2,3-Dihydroxy-3-methylbutanoate => 3-Methyl-2-oxobutanoic acid. (R)-2,3-Dihydroxy-3-methylbutanoate <=> 3-Methyl-2-oxobutanoic acid + H2O (R04441, EC 4.2.1.9). Catalysed by dihydroxy-acid dehydratase: ECNIH5_21275.
5. 3-Methyl-2-oxobutanoic acid <=> L-Valine. L-Valine + 2-Oxoglutarate <=> 3-Methyl-2-oxobutanoic acid + L-Glutamate (R01214, EC 2.6.1.42). Catalysed by branched-chain amino acid aminotransferase: ECNIH5_21280.
6. New starting compound: 2-Oxobutanoate => (S)-2-Aceto-2-hydroxybutanoate. Pyruvate + 2-Oxobutanoate <=> (S)-2-Aceto-2-hydroxybutanoate + CO2 (R08648, EC 2.2.1.6). Catalysed by acetolactate synthase I/II/III large subunit: ECNIH5_00375, ECNIH5_03610, ECNIH5_05670, ECNIH5_17865, ECNIH5_21290; acetolactate synthase I/III small subunit: ECNIH5_00380, ilvH; acetolactate synthase II small subunit: ilvM.
7. (S)-2-Aceto-2-hydroxybutanoate <=> (R)-3-Hydroxy-3-methyl-2-oxopentanoate (R05069, EC 1.1.1.86). Catalysed by ketol-acid reductoisomerase: ECNIH5_21260.
8. (R)-3-Hydroxy-3-methyl-2-oxopentanoate => (R)-2,3-Dihydroxy-3-methylpentanoate. (R)-2,3-Dihydroxy-3-methylpentanoate + NADP+ <=> (R)-3-Hydroxy-3-methyl-2-oxopentanoate + NADPH + H+ (R05068, EC 1.1.1.86). Catalysed by ketol-acid reductoisomerase: ECNIH5_21260.
9. (R)-2,3-Dihydroxy-3-methylpentanoate => (S)-3-Methyl-2-oxopentanoic acid. (R)-2,3-Dihydroxy-3-methylpentanoate <=> (S)-3-Methyl-2-oxopentanoic acid + H2O (R05070, EC 4.2.1.9). Catalysed by dihydroxy-acid dehydratase: ECNIH5_21275.
10. (S)-3-Methyl-2-oxopentanoic acid <=> L-Isoleucine. L-Isoleucine + 2-Oxoglutarate <=> (S)-3-Methyl-2-oxopentanoic acid + L-Glutamate (R02199, EC 2.6.1.42). Catalysed by branched-chain amino acid aminotransferase: ECNIH5_21280.

Lysine biosynthesis, succinyl-DAP pathway, aspartate => lysine (module M00016, complete in this genome)
1. L-Aspartate => 4-Phospho-L-aspartate. ATP + L-Aspartate <=> ADP + 4-Phospho-L-aspartate (R00480, EC 2.7.2.4). Catalysed by aspartate kinase: ECNIH5_01600; bifunctional aspartokinase / homoserine dehydrogenase 1: thrA (ECNIH5_03330); bifunctional aspartokinase / homoserine dehydrogenase 2: metL (ECNIH5_21430).
2. 4-Phospho-L-aspartate => L-Aspartate 4-semialdehyde. L-Aspartate 4-semialdehyde + Orthophosphate + NADP+ <=> 4-Phospho-L-aspartate + NADPH + H+ (R02291, EC 1.2.1.11). Catalysed by aspartate-semialdehyde dehydrogenase: ECNIH5_20470.
3. L-Aspartate 4-semialdehyde => (2S,4S)-4-Hydroxy-2,3,4,5-tetrahydrodipicolinate. L-Aspartate 4-semialdehyde + Pyruvate <=> (2S,4S)-4-Hydroxy-2,3,4,5-tetrahydrodipicolinate + H2O (R10147, EC 4.3.3.7). Catalysed by 4-hydroxy-tetrahydrodipicolinate synthase: ECNIH5_15550.
4. (2S,4S)-4-Hydroxy-2,3,4,5-tetrahydrodipicolinate => 2,3,4,5-Tetrahydrodipicolinate. 2,3,4,5-Tetrahydrodipicolinate + NAD+ + H2O <=> (2S,4S)-4-Hydroxy-2,3,4,5-tetrahydrodipicolinate + NADH + H+ (R04198, EC 1.17.1.8). Catalysed by 4-hydroxy-tetrahydrodipicolinate reductase: ECNIH5_03435. Alternatively: 2,3,4,5-Tetrahydrodipicolinate + NADP+ + H2O <=> (2S,4S)-4-Hydroxy-2,3,4,5-tetrahydrodipicolinate + NADPH + H+ (R04199, EC 1.17.1.8). Catalysed by 4-hydroxy-tetrahydrodipicolinate reductase: ECNIH5_03435.
5. 2,3,4,5-Tetrahydrodipicolinate => N-Succinyl-2-L-amino-6-oxoheptanedioate. Succinyl-CoA + 2,3,4,5-Tetrahydrodipicolinate + H2O <=> CoA + N-Succinyl-2-L-amino-6-oxoheptanedioate (R04365, EC 2.3.1.117). Catalysed by 2,3,4,5-tetrahydropyridine-2,6-dicarboxylate N-succinyltransferase: dapD (ECNIH5_04045).
6. N-Succinyl-2-L-amino-6-oxoheptanedioate => N-Succinyl-LL-2,6-diaminoheptanedioate. N-Succinyl-LL-2,6-diaminoheptanedioate + 2-Oxoglutarate <=> N-Succinyl-2-L-amino-6-oxoheptanedioate + L-Glutamate (R04475, EC 2.6.1.17). Catalysed by acetylornithine/N-succinyldiaminopimelate aminotransferase: argD (ECNIH5_20190).
7. N-Succinyl-LL-2,6-diaminoheptanedioate => LL-2,6-Diaminoheptanedioate. N-Succinyl-LL-2,6-diaminoheptanedioate + H2O <=> Succinate + LL-2,6-Diaminoheptanedioate (R02734, EC 3.5.1.18). Catalysed by succinyl-diaminopimelate desuccinylase: ECNIH5_15515.
8. LL-2,6-Diaminoheptanedioate <=> meso-2,6-Diaminoheptanedioate (R02735, EC 5.1.1.7). Catalysed by diaminopimelate epimerase: dapF (ECNIH5_01095).
9. meso-2,6-Diaminoheptanedioate => L-Lysine. meso-2,6-Diaminoheptanedioate <=> L-Lysine + CO2 (R00451, EC 4.1.1.20). Catalysed by diaminopimelate decarboxylase: ECNIH5_17310.

Methionine biosynthesis, aspartate => homoserine => methionine (module M00017, complete in this genome)
1. L-Aspartate => 4-Phospho-L-aspartate. Reaction R00480 (ECNIH5_01600, thrA, metL), as in step 1 of module M00016.
2. 4-Phospho-L-aspartate => L-Aspartate 4-semialdehyde. Reaction R02291 (ECNIH5_20470), as in step 2 of module M00016.
3. L-Aspartate 4-semialdehyde => L-Homoserine. L-Homoserine + NAD+ <=> L-Aspartate 4-semialdehyde + NADH + H+ (R01773, EC 1.1.1.3). Catalysed by bifunctional aspartokinase / homoserine dehydrogenase 1: thrA; bifunctional aspartokinase / homoserine dehydrogenase 2: metL. Alternatively: L-Homoserine + NADP+ <=> L-Aspartate 4-semialdehyde + NADPH + H+ (R01775, EC 1.1.1.3). Catalysed by bifunctional aspartokinase / homoserine dehydrogenase 1: thrA; bifunctional aspartokinase / homoserine dehydrogenase 2: metL.
4. L-Homoserine => O-Succinyl-L-homoserine. Succinyl-CoA + L-Homoserine <=> CoA + O-Succinyl-L-homoserine (R01777, EC 2.3.1.46). Catalysed by homoserine O-succinyltransferase/O-acetyltransferase: ECNIH5_01540.
5. O-Succinyl-L-homoserine => L-Cystathionine. O-Succinyl-L-homoserine + L-Cysteine <=> L-Cystathionine + Succinate (R03260, EC 2.5.1.48). Catalysed by cystathionine gamma-synthase: ECNIH5_21435.
6. From the product of step 3: L-Homoserine => O-Phospho-L-homoserine. ATP + L-Homoserine <=> ADP + O-Phospho-L-homoserine (R01771, EC 2.7.1.39). Catalysed by homoserine kinase: ECNIH5_03335.
7. O-Phospho-L-homoserine => L-Cystathionine. Reaction R13363. No gene is listed for this step.
8. L-Cystathionine => L-Homocysteine. L-Cystathionine + H2O <=> L-Homocysteine + Ammonia + Pyruvate (R01286, EC 4.4.1.13). Catalysed by cysteine-S-conjugate beta-lyase: ECNIH5_18235; cysteine-S-conjugate beta-lyase: ECNIH5_09515, ECNIH5_19120.
9. L-Homocysteine => L-Methionine. 5-Methyltetrahydrofolate + L-Homocysteine <=> Tetrahydrofolate + L-Methionine (R00946, EC 2.1.1.13). Catalysed by 5-methyltetrahydrofolate--homocysteine methyltransferase: metH (ECNIH5_01565). Alternatively: 5-Methyltetrahydropteroyltri-L-glutamate + L-Homocysteine <=> Tetrahydropteroyltri-L-glutamate + L-Methionine (R04405, EC 2.1.1.14). Catalysed by 5-methyltetrahydropteroyltriglutamate--homocysteine methyltransferase: ECNIH5_01175, ECNIH5_11580.

Histidine biosynthesis, PRPP => histidine (module M00026, complete in this genome)
1. 5-Phospho-alpha-D-ribose 1-diphosphate => 1-(5-Phospho-D-ribosyl)-ATP. 1-(5-Phospho-D-ribosyl)-ATP + Diphosphate <=> ATP + 5-Phospho-alpha-D-ribose 1-diphosphate (R01071, EC 2.4.2.17). Catalysed by ATP phosphoribosyltransferase: hisG (ECNIH5_13895).
2. 1-(5-Phospho-D-ribosyl)-ATP => Phosphoribosyl-AMP. 1-(5-Phospho-D-ribosyl)-ATP + H2O <=> Phosphoribosyl-AMP + Diphosphate (R04035, EC 3.6.1.31). Catalysed by phosphoribosyl-AMP cyclohydrolase / phosphoribosyl-ATP pyrophosphohydrolase: ECNIH5_13930.
3. Phosphoribosyl-AMP => 5-(5-Phospho-D-ribosylaminoformimino)-1-(5-phosphoribosyl)-imidazole-4-carboxamide. Phosphoribosyl-AMP + H2O <=> 5-(5-Phospho-D-ribosylaminoformimino)-1-(5-phosphoribosyl)-imidazole-4-carboxamide (R04037, EC 3.5.4.19). Catalysed by phosphoribosyl-AMP cyclohydrolase / phosphoribosyl-ATP pyrophosphohydrolase: ECNIH5_13930.
4. 5-(5-Phospho-D-ribosylaminoformimino)-1-(5-phosphoribosyl)-imidazole-4-carboxamide <=> N-(5'-Phospho-D-1'-ribulosylformimino)-5-amino-1-(5''-phospho-D-ribosyl)-4-imidazolecarboxamide (R04640, EC 5.3.1.16). Catalysed by phosphoribosylformimino-5-aminoimidazole carboxamide ribotide isomerase: ECNIH5_13920.
5. N-(5'-Phospho-D-1'-ribulosylformimino)-5-amino-1-(5''-phospho-D-ribosyl)-4-imidazolecarboxamide => D-erythro-1-(Imidazol-4-yl)glycerol 3-phosphate. N-(5'-Phospho-D-1'-ribulosylformimino)-5-amino-1-(5''-phospho-D-ribosyl)-4-imidazolecarboxamide + L-Glutamine <=> D-erythro-1-(Imidazol-4-yl)glycerol 3-phosphate + 1-(5'-Phosphoribosyl)-5-amino-4-imidazolecarboxamide + L-Glutamate (R04558, EC 4.3.2.10). Catalysed by imidazole glycerol-phosphate synthase subunit HisF: ECNIH5_13925; imidazole glycerol-phosphate synthase subunit HisH: hisH (ECNIH5_13915).
6. D-erythro-1-(Imidazol-4-yl)glycerol 3-phosphate => 3-(Imidazol-4-yl)-2-oxopropyl phosphate. D-erythro-1-(Imidazol-4-yl)glycerol 3-phosphate <=> 3-(Imidazol-4-yl)-2-oxopropyl phosphate + H2O (R03457, EC 4.2.1.19). Catalysed by imidazoleglycerol-phosphate dehydratase / histidinol-phosphatase: ECNIH5_13910.
7. 3-(Imidazol-4-yl)-2-oxopropyl phosphate => L-Histidinol phosphate. L-Histidinol phosphate + 2-Oxoglutarate <=> 3-(Imidazol-4-yl)-2-oxopropyl phosphate + L-Glutamate (R03243, EC 2.6.1.9). Catalysed by histidinol-phosphate aminotransferase: ECNIH5_13905.
8. L-Histidinol phosphate => L-Histidinol. L-Histidinol phosphate + H2O <=> L-Histidinol + Orthophosphate (R03013, EC 3.1.3.15). Catalysed by imidazoleglycerol-phosphate dehydratase / histidinol-phosphatase: ECNIH5_13910.
9. L-Histidinol => L-Histidinal. L-Histidinol + NAD+ <=> L-Histidinal + NADH + H+ (R03012, EC 1.1.1.23). Catalysed by histidinol dehydrogenase: hisD (ECNIH5_13900).
10. L-Histidinal => L-Histidine. L-Histidinal + H2O + NAD+ <=> L-Histidine + NADH + H+ (R01163, EC 1.1.1.23). Catalysed by histidinol dehydrogenase: hisD.

Shikimate pathway, phosphoenolpyruvate + erythrose-4P => chorismate (module M00022, complete in this genome)
1. Phosphoenolpyruvate + D-Erythrose 4-phosphate => 2-Dehydro-3-deoxy-D-arabino-heptonate 7-phosphate. Phosphoenolpyruvate + D-Erythrose 4-phosphate + H2O <=> 2-Dehydro-3-deoxy-D-arabino-heptonate 7-phosphate + Orthophosphate (R01826, EC 2.5.1.54). Catalysed by 3-deoxy-7-phosphoheptulonate synthase: ECNIH5_06515, ECNIH5_08935, ECNIH5_16240.
2. 2-Dehydro-3-deoxy-D-arabino-heptonate 7-phosphate => 3-Dehydroquinate. 2-Dehydro-3-deoxy-D-arabino-heptonate 7-phosphate <=> 3-Dehydroquinate + Orthophosphate (R03083, EC 4.2.3.4). Catalysed by 3-dehydroquinate synthase: aroB (ECNIH5_20265).
3. 3-Dehydroquinate => 3-Dehydroshikimate. 3-Dehydroquinate <=> 3-Dehydroshikimate + H2O (R03084, EC 4.2.1.10). Catalysed by 3-dehydroquinate dehydratase II: ECNIH5_19700.
4. 3-Dehydroshikimate => Shikimate. Shikimate + NADP+ <=> 3-Dehydroshikimate + NADPH + H+ (R02413, EC 1.1.1.25). Catalysed by shikimate dehydrogenase: ECNIH5_19815.
5. Shikimate => Shikimate 3-phosphate. ATP + Shikimate <=> ADP + Shikimate 3-phosphate (R02412, EC 2.7.1.71). Catalysed by shikimate kinase: ECNIH5_04730, aroK (ECNIH5_20270).
6. Shikimate 3-phosphate => 5-O-(1-Carboxyvinyl)-3-phosphoshikimate. Phosphoenolpyruvate + Shikimate 3-phosphate <=> Orthophosphate + 5-O-(1-Carboxyvinyl)-3-phosphoshikimate (R03460, EC 2.5.1.19). Catalysed by 3-phosphoshikimate 1-carboxyvinyltransferase: ECNIH5_07470.
7. 5-O-(1-Carboxyvinyl)-3-phosphoshikimate => Chorismate. 5-O-(1-Carboxyvinyl)-3-phosphoshikimate <=> Chorismate + Orthophosphate (R01714, EC 4.2.3.5). Catalysed by chorismate synthase: ECNIH5_15185.

Tryptophan biosynthesis, chorismate => tryptophan (module M00023, complete in this genome)
1. Chorismate => Anthranilate. Chorismate + Ammonia <=> Anthranilate + Pyruvate + H2O (R00985, EC 4.1.3.27). Catalysed by anthranilate synthase component I: ECNIH5_10055; anthranilate synthase/phosphoribosyltransferase: ECNIH5_10050. Alternatively: Chorismate + L-Glutamine <=> Anthranilate + Pyruvate + L-Glutamate (R00986, EC 4.1.3.27). Catalysed by anthranilate synthase component I: ECNIH5_10055; anthranilate synthase/phosphoribosyltransferase: ECNIH5_10050.
2. Anthranilate => N-(5-Phospho-D-ribosyl)anthranilate. N-(5-Phospho-D-ribosyl)anthranilate + Diphosphate <=> Anthranilate + 5-Phospho-alpha-D-ribose 1-diphosphate (R01073, EC 2.4.2.18). Catalysed by anthranilate synthase/phosphoribosyltransferase: ECNIH5_10050.
3. N-(5-Phospho-D-ribosyl)anthranilate <=> 1-(2-Carboxyphenylamino)-1-deoxy-D-ribulose 5-phosphate (R03509, EC 5.3.1.24). Catalysed by indole-3-glycerol phosphate synthase / phosphoribosylanthranilate isomerase: ECNIH5_10045.
4. 1-(2-Carboxyphenylamino)-1-deoxy-D-ribulose 5-phosphate => Indoleglycerol phosphate. 1-(2-Carboxyphenylamino)-1-deoxy-D-ribulose 5-phosphate <=> Indoleglycerol phosphate + CO2 + H2O (R03508, EC 4.1.1.48). Catalysed by indole-3-glycerol phosphate synthase / phosphoribosylanthranilate isomerase: ECNIH5_10045.
5. Indoleglycerol phosphate => L-Tryptophan. L-Serine + Indoleglycerol phosphate <=> L-Tryptophan + D-Glyceraldehyde 3-phosphate + H2O (R02722, EC 4.2.1.20). Catalysed by tryptophan synthase alpha chain: ECNIH5_10035; tryptophan synthase beta chain: ECNIH5_10040.

Glycolysis, core module involving three-carbon compounds (module M00002, complete in this genome)
1. Glycerone phosphate <=> D-Glyceraldehyde 3-phosphate. D-Glyceraldehyde 3-phosphate <=> Glycerone phosphate (R01015, EC 5.3.1.1). Catalysed by triosephosphate isomerase (TIM): ECNIH5_21520.
2. D-Glyceraldehyde 3-phosphate <=> 3-Phospho-D-glyceroyl phosphate. D-Glyceraldehyde 3-phosphate + Orthophosphate + NAD+ <=> 3-Phospho-D-glyceroyl phosphate + NADH + H+ (R01061, EC 1.2.1.12). Catalysed by glyceraldehyde 3-phosphate dehydrogenase (phosphorylating): ECNIH5_08575, ECNIH5_12560.
3. 3-Phospho-D-glyceroyl phosphate <=> 3-Phospho-D-glycerate. ATP + 3-Phospho-D-glycerate <=> ADP + 3-Phospho-D-glyceroyl phosphate (R01512, EC 2.7.2.3). Catalysed by phosphoglycerate kinase: ECNIH5_17815.
4. 3-Phospho-D-glycerate <=> 2-Phospho-D-glycerate. 2-Phospho-D-glycerate <=> 3-Phospho-D-glycerate (R01518, EC 5.4.2.11, 5.4.2.12). Catalysed by 2,3-bisphosphoglycerate-dependent phosphoglycerate mutase: gpmA (ECNIH5_06520); 2,3-bisphosphoglycerate-independent phosphoglycerate mutase: ECNIH5_00925; 2,3-bisphosphoglycerate-dependent phosphoglycerate mutase: ECNIH5_03305.
5. 2-Phospho-D-glycerate <=> Phosphoenolpyruvate. 2-Phospho-D-glycerate <=> Phosphoenolpyruvate + H2O (R00658, EC 4.2.1.11). Catalysed by enolase 1/2/3: eno (ECNIH5_17025).
6. Phosphoenolpyruvate => Pyruvate. ATP + Pyruvate <=> ADP + Phosphoenolpyruvate (R00200, EC 2.7.1.40). Catalysed by pyruvate kinase: ECNIH5_09100, ECNIH5_12930.

Ornithine biosynthesis, glutamate => ornithine (module M00028, complete in this genome)
1. L-Glutamate => N-Acetyl-L-glutamate. Acetyl-CoA + L-Glutamate <=> CoA + N-Acetyl-L-glutamate (R00259, EC 2.3.1.1). Catalysed by amino-acid N-acetyltransferase: ECNIH5_17190.
2. N-Acetyl-L-glutamate => N-Acetyl-L-glutamate 5-phosphate. ATP + N-Acetyl-L-glutamate <=> ADP + N-Acetyl-L-glutamate 5-phosphate (R02649, EC 2.7.2.8). Catalysed by acetylglutamate kinase: ECNIH5_21385.
3. N-Acetyl-L-glutamate 5-phosphate => N-Acetyl-L-glutamate 5-semialdehyde. N-Acetyl-L-glutamate 5-semialdehyde + Orthophosphate + NADP+ <=> N-Acetyl-L-glutamate 5-phosphate + NADPH + H+ (R03443, EC 1.2.1.38). Catalysed by N-acetyl-gamma-glutamyl-phosphate reductase: ECNIH5_21390.
4. N-Acetyl-L-glutamate 5-semialdehyde => N-Acetylornithine. N-Acetylornithine + 2-Oxoglutarate <=> N-Acetyl-L-glutamate 5-semialdehyde + L-Glutamate (R02283, EC 2.6.1.11). Catalysed by acetylornithine/N-succinyldiaminopimelate aminotransferase: argD.
5. N-Acetylornithine => L-Ornithine. N-Acetylornithine + H2O <=> Acetate + L-Ornithine (R00669, EC 3.5.1.16). Catalysed by acetylornithine deacetylase: ECNIH5_21395.

Pentose phosphate pathway, non-oxidative phase, fructose-6P => ribose-5P (module M00007, complete in this genome)
1. D-Fructose 6-phosphate + D-Glyceraldehyde 3-phosphate <=> D-Erythrose 4-phosphate + D-Xylulose 5-phosphate (R01067, EC 2.2.1.1). Catalysed by transketolase: ECNIH5_15005, ECNIH5_15010, ECNIH5_15475, ECNIH5_17855.
2. D-Erythrose 4-phosphate + D-Fructose 6-phosphate <=> Sedoheptulose 7-phosphate + D-Glyceraldehyde 3-phosphate. Sedoheptulose 7-phosphate + D-Glyceraldehyde 3-phosphate <=> D-Erythrose 4-phosphate + D-Fructose 6-phosphate (R08575, EC 2.2.1.2). Catalysed by transaldolase: ECNIH5_03360, ECNIH5_15470.
3. Sedoheptulose 7-phosphate + D-Glyceraldehyde 3-phosphate <=> D-Ribose 5-phosphate + D-Xylulose 5-phosphate (R01641, EC 2.2.1.1). Catalysed by transketolase: ECNIH5_15005, ECNIH5_15010, ECNIH5_15475, ECNIH5_17855.
4. D-Xylulose 5-phosphate <=> D-Ribulose 5-phosphate. D-Ribulose 5-phosphate <=> D-Xylulose 5-phosphate (R01529, EC 5.1.3.1). Catalysed by ribulose-phosphate 3-epimerase: ECNIH5_20250.
5. D-Ribulose 5-phosphate <=> D-Ribose 5-phosphate. D-Ribose 5-phosphate <=> D-Ribulose 5-phosphate (R01056, EC 5.3.1.6). Catalysed by ribose 5-phosphate isomerase A: ECNIH5_17785.

Serine biosynthesis, glycerate-3P => serine (module M00020, complete in this genome)
1. 3-Phospho-D-glycerate <=> 3-Phosphonooxypyruvate. 3-Phospho-D-glycerate + NAD+ <=> 3-Phosphonooxypyruvate + NADH + H+ (R01513, EC 1.1.1.95). Catalysed by D-3-phosphoglycerate dehydrogenase / 2-oxoglutarate reductase: ECNIH5_17780, ECNIH5_20810.
2. 3-Phosphonooxypyruvate <=> O-Phospho-L-serine. O-Phospho-L-serine + 2-Oxoglutarate <=> 3-Phosphonooxypyruvate + L-Glutamate (R04173, EC 2.6.1.52). Catalysed by phosphoserine aminotransferase: ECNIH5_07465.
3. O-Phospho-L-serine => L-Serine. O-Phospho-L-serine + H2O <=> L-Serine + Orthophosphate (R00582, EC 3.1.3.3). Catalysed by phosphoserine phosphatase: serB (ECNIH5_03260).

Phenylalanine biosynthesis, chorismate => phenylpyruvate => phenylalanine (module M00024, complete in this genome)
1. Chorismate <=> Prephenate (R01715, EC 5.4.99.5). Catalysed by chorismate mutase / prephenate dehydratase: pheA (ECNIH5_16200); chorismate mutase / prephenate dehydrogenase: tyrA (ECNIH5_16235).
2. Prephenate => Phenylpyruvate. Prephenate <=> Phenylpyruvate + H2O + CO2 (R01373, EC 4.2.1.51). Catalysed by chorismate mutase / prephenate dehydratase: pheA.
3. Phenylpyruvate => L-Phenylalanine. L-Phenylalanine + 2-Oxoglutarate <=> Phenylpyruvate + L-Glutamate (R00694, EC 2.6.1.1, 2.6.1.57, 2.6.1.9). Catalysed by aspartate aminotransferase: ECNIH5_07565; histidinol-phosphate aminotransferase: ECNIH5_13905; aromatic-amino-acid transaminase: ECNIH5_01750.

Tyrosine biosynthesis, chorismate => HPP => tyrosine (module M00025, complete in this genome)
1. Chorismate => Prephenate. Reaction R01715 (pheA, tyrA), as in step 1 of module M00024.
2. Prephenate => 3-(4-Hydroxyphenyl)pyruvate. Prephenate + NAD+ <=> 3-(4-Hydroxyphenyl)pyruvate + CO2 + NADH + H+ (R01728, EC 1.3.1.12). Catalysed by chorismate mutase / prephenate dehydrogenase: tyrA.
3. 3-(4-Hydroxyphenyl)pyruvate => L-Tyrosine. L-Tyrosine + 2-Oxoglutarate <=> 3-(4-Hydroxyphenyl)pyruvate + L-Glutamate (R00734, EC 2.6.1.1, 2.6.1.57, 2.6.1.9). Catalysed by aspartate aminotransferase: ECNIH5_07565; histidinol-phosphate aminotransferase: ECNIH5_13905; aromatic-amino-acid transaminase: ECNIH5_01750.

Citrate cycle, first carbon oxidation, oxaloacetate => 2-oxoglutarate (module M00010, complete in this genome)
1. Oxaloacetate + Acetyl-CoA => Citrate. Citrate + CoA <=> Acetyl-CoA + H2O + Oxaloacetate (R00351, EC 2.3.3.1). Catalysed by citrate synthase: gltA (ECNIH5_06355).
2. Citrate => Isocitrate. Citrate <=> cis-Aconitate + H2O (R01325, EC 4.2.1.3). Catalysed by aconitate hydratase 2 / 2-methylisocitrate dehydratase: ECNIH5_03820; aconitate hydratase A / 2-methylisocitrate dehydratase: ECNIH5_10120. Then: Isocitrate <=> cis-Aconitate + H2O (R01900, EC 4.2.1.3). Catalysed by aconitate hydratase 2 / 2-methylisocitrate dehydratase: ECNIH5_03820; aconitate hydratase A / 2-methylisocitrate dehydratase: ECNIH5_10120. Alternatively: Citrate <=> Isocitrate (R01324, EC 4.2.1.3). Catalysed by aconitate hydratase 2 / 2-methylisocitrate dehydratase: ECNIH5_03820; aconitate hydratase A / 2-methylisocitrate dehydratase: ECNIH5_10120.
3. Isocitrate => 2-Oxoglutarate. Isocitrate + NADP+ <=> Oxalosuccinate + NADPH + H+ (R01899, EC 1.1.1.42). Catalysed by isocitrate dehydrogenase: ECNIH5_08460. Then: Oxalosuccinate <=> 2-Oxoglutarate + CO2 (R00268, EC 1.1.1.42). Catalysed by isocitrate dehydrogenase: ECNIH5_08460. Alternatively: Isocitrate + NADP+ <=> 2-Oxoglutarate + CO2 + NADPH + H+ (R00267, EC 1.1.1.42). Catalysed by isocitrate dehydrogenase: ECNIH5_08460.

Proline biosynthesis, glutamate => proline (module M00015, complete in this genome)
1. L-Glutamate => L-Glutamyl 5-phosphate. ATP + L-Glutamate <=> ADP + L-Glutamyl 5-phosphate (R00239, EC 2.7.2.11). Catalysed by glutamate 5-kinase: ECNIH5_04430.
2. L-Glutamyl 5-phosphate => L-Glutamate 5-semialdehyde. L-Glutamate 5-semialdehyde + Orthophosphate + NADP+ <=> L-Glutamyl 5-phosphate + NADPH + H+ (R03313, EC 1.2.1.41). Catalysed by glutamate-5-semialdehyde dehydrogenase: ECNIH5_04435.
3. L-Glutamate 5-semialdehyde => (S)-1-Pyrroline-5-carboxylate. L-Glutamate 5-semialdehyde <=> (S)-1-Pyrroline-5-carboxylate + H2O (R03314). Non-enzymatic.
4. (S)-1-Pyrroline-5-carboxylate => L-Proline. L-Proline + NADP+ <=> (S)-1-Pyrroline-5-carboxylate + NADPH + H+ (R01251, EC 1.5.1.2). Catalysed by pyrroline-5-carboxylate reductase: ECNIH5_04720.

Arginine biosynthesis, ornithine => arginine (module M00844, complete in this genome)
1. Carbamoyl phosphate + L-Ornithine => L-Citrulline. Carbamoyl phosphate + L-Ornithine <=> Orthophosphate + L-Citrulline (R01398, EC 2.1.3.3). Catalysed by ornithine carbamoyltransferase: ECNIH5_02680, ECNIH5_02735.
2. L-Citrulline + L-Aspartate => N-(L-Arginino)succinate. ATP + L-Citrulline + L-Aspartate <=> AMP + Diphosphate + N-(L-Arginino)succinate (R01954, EC 6.3.4.5). Catalysed by argininosuccinate synthase: ECNIH5_19265.
3. N-(L-Arginino)succinate => L-Arginine + Fumarate. N-(L-Arginino)succinate <=> Fumarate + L-Arginine (R01086, EC 4.3.2.1). Catalysed by argininosuccinate lyase: ECNIH5_21380.

Cysteine biosynthesis, serine => cysteine (module M00021, complete in this genome)
1. L-Serine => O-Acetyl-L-serine. L-Serine + Acetyl-CoA <=> O-Acetyl-L-serine + CoA (R00586, EC 2.3.1.30). Catalysed by serine O-acetyltransferase: cysE (ECNIH5_00950).
2. O-Acetyl-L-serine + Hydrogen sulfide => L-Cysteine. O-Acetyl-L-serine + Hydrogen sulfide <=> L-Cysteine + Acetate (R00897, EC 2.5.1.47). Catalysed by cysteine synthase: ECNIH5_15385.

Cysteine biosynthesis, homocysteine + serine => cysteine (module M00338, complete in this genome)
1. L-Serine + L-Homocysteine => L-Cystathionine. L-Serine + L-Homocysteine <=> L-Cystathionine + H2O (R01290, EC 4.2.1.22). Catalysed by cystathionine beta-synthase: ECNIH5_09110.
2. L-Cystathionine => L-Cysteine. L-Cystathionine + H2O <=> L-Cysteine + Ammonia + 2-Oxobutanoate (R01001, EC 4.4.1.1). Catalysed by cystathionine gamma-lyase: ECNIH5_09105.

Cysteine biosynthesis, methionine => cysteine (module M00609, partly present)
1. L-Methionine => S-Adenosyl-L-methionine. Orthophosphate + Diphosphate + S-Adenosyl-L-methionine <=> ATP + L-Methionine + H2O (R00177, EC 2.5.1.6). Catalysed by S-adenosylmethionine synthetase: ECNIH5_17945.
2. S-Adenosyl-L-methionine => S-Adenosyl-L-homocysteine. Reaction R10404. No gene is listed for this step.
3. S-Adenosyl-L-homocysteine => S-Ribosyl-L-homocysteine. S-Adenosyl-L-homocysteine + H2O <=> S-Ribosyl-L-homocysteine + Adenine (R00194, EC 3.2.2.9). Catalysed by adenosylhomocysteine nucleosidase: ECNIH5_04020.
4. S-Ribosyl-L-homocysteine => L-Homocysteine. S-Ribosyl-L-homocysteine <=> (S)-4,5-Dihydroxypentane-2,3-dione + L-Homocysteine (R01291, EC 4.4.1.21). Catalysed by S-ribosylhomocysteine lyase: ECNIH5_16605.
5. L-Homocysteine => L-Cystathionine. Reaction R10305. No gene is listed for this step.
6. L-Cystathionine => L-Cysteine. Reaction R01001 (ECNIH5_09105), as in step 2 of module M00338.

Isoleucine biosynthesis, pyruvate => 2-oxobutanoate (module M00535, partly present)
1. Pyruvate => (R)-2-Methylmalate. Reaction R07399. No gene is listed for this step.
2. (R)-2-Methylmalate => 2-Methylmaleate. (R)-2-Methylmalate <=> 2-Methylmaleate + H2O (R03896, EC 4.2.1.35). Catalysed by 3-isopropylmalate/(R)-2-methylmalate dehydratase large subunit: ECNIH5_03590; 3-isopropylmalate/(R)-2-methylmalate dehydratase small subunit: leuD (ECNIH5_03585).
3. 2-Methylmaleate => D-erythro-3-Methylmalate. 2-Methylmaleate + H2O <=> D-erythro-3-Methylmalate (R03898, EC 4.2.1.35). Catalysed by 3-isopropylmalate/(R)-2-methylmalate dehydratase large subunit: ECNIH5_03590; 3-isopropylmalate/(R)-2-methylmalate dehydratase small subunit: leuD.
4. D-erythro-3-Methylmalate => 2-Oxobutanoate. 2-Oxobutanoate + CO2 + NADH + H+ <=> D-erythro-3-Methylmalate + NAD+ (R00994, EC 1.1.1.85). Catalysed by 3-isopropylmalate dehydrogenase: ECNIH5_03595.

Formaldehyde assimilation, ribulose monophosphate pathway (module M00345, partly present)
1. D-Ribulose 5-phosphate + Formaldehyde <=> D-arabino-Hex-3-ulose 6-phosphate. Reaction R05338. No gene is listed for this step.
2. D-arabino-Hex-3-ulose 6-phosphate <=> D-Fructose 6-phosphate. Reaction R05339. No gene is listed for this step.
3. D-Fructose 6-phosphate <=> D-Fructose 1,6-bisphosphate. ATP + D-Fructose 6-phosphate <=> ADP + D-Fructose 1,6-bisphosphate (R00756, EC 2.7.1.11). Catalysed by 6-phosphofructokinase 1: ECNIH5_21540; 6-phosphofructokinase 2: ECNIH5_08820.
4. D-Fructose 1,6-bisphosphate <=> D-Glyceraldehyde 3-phosphate. D-Fructose 1,6-bisphosphate <=> Glycerone phosphate + D-Glyceraldehyde 3-phosphate (R01068, EC 4.1.2.13). Catalysed by fructose-bisphosphate aldolase, class II: ECNIH5_01885, ECNIH5_17810; fructose-bisphosphate aldolase, class I: ECNIH5_14215.

Further reactions
  N-Acetyl-L-citrulline => L-Citrulline. N-Acetyl-L-citrulline + H2O <=> Acetate + L-Citrulline (R09107, EC 3.5.1.16). Catalysed by acetylornithine deacetylase: ECNIH5_21395.
  L-Threonine => 2-Oxobutanoate. L-Threonine <=> 2-Oxobutanoate + Ammonia (R00996, EC 4.3.1.19). Catalysed by threonine dehydratase: ECNIH5_19040, ECNIH5_21270.
  O-Phospho-L-homoserine => L-Threonine. O-Phospho-L-homoserine + H2O <=> L-Threonine + Orthophosphate (R01466, EC 4.2.3.1). Catalysed by threonine synthase: ECNIH5_03340.
  Prephenate => L-Arogenate. Oxaloacetate + L-Arogenate <=> L-Aspartate + Prephenate (R01731, EC 2.6.1.57). Catalysed by aromatic-amino-acid transaminase: ECNIH5_01750.
  L-Arogenate => L-Phenylalanine. L-Arogenate <=> L-Phenylalanine + H2O + CO2 (R00691, EC 4.2.1.51). Catalysed by chorismate mutase / prephenate dehydratase: pheA.
  D-Ribose 5-phosphate => 5-Phospho-alpha-D-ribose 1-diphosphate. ATP + D-Ribose 5-phosphate <=> AMP + 5-Phospho-alpha-D-ribose 1-diphosphate (R01049, EC 2.7.6.1). Catalysed by ribose-phosphate pyrophosphokinase: ECNIH5_12120.
  L-Aspartate 4-semialdehyde => L-2,4-Diaminobutanoate. L-Glutamate + L-Aspartate 4-semialdehyde <=> 2-Oxoglutarate + L-2,4-Diaminobutanoate (R06977, EC 2.6.1.76). Catalysed by diaminobutyrate-2-oxoglutarate transaminase: ECNIH5_14350.
  3-Methyl-2-oxobutanoic acid => alpha-Isopropylmalate. alpha-Isopropylmalate + CoA <=> Acetyl-CoA + 3-Methyl-2-oxobutanoic acid + H2O (R01213, EC 2.3.3.13). Catalysed by 2-isopropylmalate synthase: ECNIH5_03600.
  alpha-Isopropylmalate => (2R,3S)-3-Isopropylmalate. (2R,3S)-3-Isopropylmalate <=> alpha-Isopropylmalate (R10170, EC 4.2.1.33). Catalysed by 3-isopropylmalate/(R)-2-methylmalate dehydratase large subunit: ECNIH5_03590; 3-isopropylmalate/(R)-2-methylmalate dehydratase small subunit: leuD.
  (2R,3S)-3-Isopropylmalate => 4-Methyl-2-oxopentanoate. (2R,3S)-3-Isopropylmalate + NAD+ <=> 4-Methyl-2-oxopentanoate + CO2 + NADH + H+ (R10052, EC 1.1.1.85). Catalysed by 3-isopropylmalate dehydrogenase: ECNIH5_03595.
  L-Aspartate <=> Oxaloacetate. L-Aspartate + 2-Oxoglutarate <=> Oxaloacetate + L-Glutamate (R00355, EC 2.6.1.1). Catalysed by aspartate aminotransferase: ECNIH5_07565.
  L-Aspartate => L-Asparagine. ATP + L-Aspartate + Ammonia <=> AMP + Diphosphate + L-Asparagine (R00483, EC 6.3.1.1). Catalysed by aspartate--ammonia ligase: ECNIH5_00060.
  L-Aspartate => L-Asparagine. ATP + L-Aspartate + L-Glutamine + H2O <=> AMP + Diphosphate + L-Asparagine + L-Glutamate (R00578, EC 6.3.5.4). Catalysed by asparagine synthase (glutamine-hydrolysing): asnB (ECNIH5_06205).
  L-Glutamate => L-Glutamine. ATP + L-Glutamate + Ammonia <=> ADP + Orthophosphate + L-Glutamine (R00253, EC 6.3.1.2). Catalysed by glutamine synthetase: glnA (ECNIH5_21800).
  L-Glutamine => L-Glutamate. 2 L-Glutamate + NADP+ <=> L-Glutamine + 2-Oxoglutarate + NADPH + H+ (R00114, EC 1.4.1.13). Catalysed by glutamate synthase (NADPH) large chain: gltB (ECNIH5_19510); glutamate synthase (NADPH) small chain: ECNIH5_19515.
  L-Threonine <=> Glycine. L-Threonine <=> Glycine + Acetaldehyde (R00751, EC 4.1.2.48). Catalysed by threonine aldolase: ECNIH5_07295.
  Glycine <=> L-Serine. 5,10-Methylenetetrahydrofolate + Glycine + H2O <=> Tetrahydrofolate + L-Serine (R00945, EC 2.1.2.1). Catalysed by glycine hydroxymethyltransferase: ECNIH5_15905.
  L-Serine => Pyruvate. L-Serine <=> Pyruvate + Ammonia (R00220, EC 4.3.1.17, 4.3.1.19). Catalysed by L-serine dehydratase: ECNIH5_12705, ECNIH5_17120; threonine dehydratase: ECNIH5_19040, ECNIH5_21270.
  2-Oxoglutarate <=> L-Glutamate. L-Alanine + 2-Oxoglutarate <=> Pyruvate + L-Glutamate (R00258, EC 2.6.1.2). Catalysed by alanine-synthesizing transaminase: ECNIH5_14965.
  (S)-1-Pyrroline-5-carboxylate => L-Proline. L-Proline + NAD+ <=> (S)-1-Pyrroline-5-carboxylate + NADH + H+ (R01248, EC 1.5.1.2). Catalysed by pyrroline-5-carboxylate reductase: ECNIH5_04720.
  O-Phospho-L-serine => L-Cysteine. O-Phospho-L-serine + Hydrogen sulfide <=> L-Cysteine + Orthophosphate (R07274, EC 2.5.1.47). Catalysed by cysteine synthase: ECNIH5_15385.
  O-Acetyl-L-serine => S-Sulfo-L-cysteine. O-Acetyl-L-serine + Thiosulfate <=> S-Sulfo-L-cysteine + Acetate (R03132, EC 2.5.1.144). Catalysed by S-sulfo-L-cysteine synthase (O-acetyl-L-serine-dependent): cysM (ECNIH5_15410).
  L-Histidinol => L-Histidine. L-Histidinol + 2 NAD+ + H2O <=> L-Histidine + 2 NADH + 2 H+ (R01158, EC 1.1.1.23). Catalysed by histidinol dehydrogenase: hisD.
  L-Leucine <=> 4-Methyl-2-oxopentanoate. L-Leucine + 2-Oxoglutarate <=> 4-Methyl-2-oxopentanoate + L-Glutamate (R01090, EC 2.6.1.42). Catalysed by branched-chain amino acid aminotransferase: ECNIH5_21280.

Modules complete in this genome
  Valine/isoleucine biosynthesis, pyruvate => valine / 2-oxobutanoate => isoleucine (M00019)
  Serine biosynthesis, glycerate-3P => serine (M00020)
  Cysteine biosynthesis, serine => cysteine (M00021)
  Shikimate pathway, phosphoenolpyruvate + erythrose-4P => chorismate (M00022)
  Tryptophan biosynthesis, chorismate => tryptophan (M00023)
  Phenylalanine biosynthesis, chorismate => phenylpyruvate => phenylalanine (M00024)
  Tyrosine biosynthesis, chorismate => HPP => tyrosine (M00025)
  Histidine biosynthesis, PRPP => histidine (M00026)
  Ornithine biosynthesis, glutamate => ornithine (M00028)
  Cysteine biosynthesis, homocysteine + serine => cysteine (M00338)
  Citrate cycle, first carbon oxidation, oxaloacetate => 2-oxoglutarate (M00010)
  Glycolysis, core module involving three-carbon compounds (M00002)
  PRPP biosynthesis, ribose-5P => PRPP (M00005)
  Pentose phosphate pathway, non-oxidative phase, fructose-6P => ribose-5P (M00007)
  Proline biosynthesis, glutamate => proline (M00015)
  Lysine biosynthesis, succinyl-DAP pathway, aspartate => lysine (M00016)
  Methionine biosynthesis, aspartate => homoserine => methionine (M00017)
  Threonine biosynthesis, aspartate => homoserine => threonine (M00018)
  Isoleucine biosynthesis, threonine => 2-oxobutanoate => isoleucine (M00570)
  Leucine biosynthesis, 2-oxoisovalerate => 2-oxoisocaproate (M00432)
  Arginine biosynthesis, ornithine => arginine (M00844)
